Exchange and demand reactions in Limosilactobacillus reuteri
Subsystem of Lreu_JCM1112 (Lactobacillus_reuteri_MM41A_GEM), a genome-scale metabolic model of Limosilactobacillus reuteri. It holds 105 reactions.

Boundary reactions, extracellular space, leaves the system: 2 Aminoethyl phosphonate; 2 hydroxy 3 methyl butanoate; 2 hydroxy 3 methyl pentanoate; L 2 hydroxyisocaproate; 2 methyl butanoic acid; 2 methylbutyraldehyde; 2 methylpropanoic acid; 3 methylbutanoic acid; 3 methylbutanal; 4-Aminobutanoate; Acetate; Acetaldehyde; N Acetyl D galactosamine; N-Acetyl-D-glucosamine; N-Acetyl-D-mannosamine; R Acetoin; 2-Oxoglutarate; D-Alanine; L-Asparagine; R R 2 3 Butanediol; Benzaldehyde; Cellobiose; Methanethiol; Choline; Citrate; Diacetyl; Ethanol; Folate; Formate; D-Fructose; D-Galactose; Galactitol; Glycolaldehyde; D Gluconate; L-Glutamine; Glycine betaine; Glycerol 3-phosphate; Glycerol; Hydrogen sulfide; Hypoxanthine; L-Lactate; Lactose; D-Mannose; D-Methionine; D-Mannitol; NMN; O2; L Ornithine; Phenylacetaldehyde; Phenylethyl alcohol; Diphosphate; L-Proline; Putrescine; Pyruvate; D-Ribose; D-Sorbitol; D-Serine; Sulfate; Spermidine; Succinate; Sucrose; Trehalose; L-Tyrosine.

Boundary reactions, extracellular space, both ways: 4-Aminobenzoate; L-Aspartate; CO2; Fe2+; Iron (Fe3+); Guanine; H2O; H+; Inosine; Mn2+; Nicotinate; Ammonium; Orotate; L-Phenylalanine; Phosphate; (R)-Pantothenate; Riboflavin; Thiamin; Uracil; Xanthine; Zinc.

Boundary reactions, default, both ways: Adenine; Thymidine.

Boundary reactions, extracellular space, enters the system: L-Alanine; L-Arginine; L-Cysteine; D-Glucose; Glycine; L-Histidine; L-Isoleucine; L-Leucine; L-Lysine; L-Methionine; L-Serine; L-Threonine; L-Valine.

Boundary reactions, default, leaves the system: Dihydroxyacetone; Deoxyribose; L-Malate; Maltose.

Boundary reactions, default, enters the system: L-Glutamate.

Boundary reactions, extracellular space, closed by default: L-Tryptophan.